Cardiolipin Biosynthesis CL(i-13:0/a-25:0/i-21:0/i-22:0) (SMP0056847, PW057768)

Organism: Homo sapiens
Category: Metabolite Pathway / Disease

Description
Cardiolipin (CL) is an important component of the inner mitochondrial membrane where it constitutes about 20% of the total lipid composition. It is essential for the optimal function of numerous enzymes that are involved in mitochondrial energy metabolism. (Wikipedia) Cardiolipin biosynthesis occurs mainly in the mitochondria, but there also exists an alternative synthesis route for CDP-diacylglycerol that takes place in the endoplasmic reticulum. This second route may supplement this pathway. All membrane-localized enzymes are coloured dark green in the image. First, dihydroxyacetone phosphate (or glycerone phosphate) from glycolysis is used by the cytosolic enzyme glycerol-3-phosphate dehydrogenase [NAD(+)] to synthesize sn-glycerol 3-phosphate. Second, the mitochondrial outer membrane enzyme glycerol-3-phosphate acyltransferase esterifies an acyl-group to the sn-1 position of sn-glycerol 3-phosphate to form 1-acyl-sn-glycerol 3-phosphate (lysophosphatidic acid or LPA). Third, the enzyme 1-acyl-sn-glycerol-3-phosphate acyltransferase converts LPA into phosphatidic acid (PA or 1,2-diacyl-sn-glycerol 3-phosphate) by esterifying an acyl-group to the sn-2 position of the glycerol backbone. PA is then transferred to the inner mitochondrial membrane to continue cardiolipin synthesis. Fourth, magnesium-dependent phosphatidate cytidylyltransferase catalyzes the conversion of PA into CDP-diacylglycerol. Fifth, CDP-diacylglycerol--glycerol-3-phosphate 3-phosphatidyltransferase synthesizes phosphatidylglycerophosphate (PGP). Sixth, phosphatidylglycerophosphatase and protein-tyrosine phosphatase dephosphorylates PGP to form phosphatidylglycerol (PG). Last, cardiolipin synthase catalyzes the synthesis of cardiolipin by transferring a phosphatidyl group from a second CDP-diacylglycerol to PG. It requires a divalent metal cation cofactor. Newly synthesized cardiolipins undergo remodeling, a process carried out by the enzyme tafazzin. A mutated tafazzin gene disrupts this post-synthetic remodeling and causes Barth syndrome (BTHS), an X-linked human disease (PMID: 16973164). BTHS patients seem to lack acyl specificity and consequently, many potential cardiolipin species can exist (PMID: 16226238).

Steps
1. NADH + Dihydroxyacetone phosphate + Hydrogen Ion => NAD + Glycerol 3-phosphate; catalysed by Glycerol-3-phosphate dehydrogenase [NAD(+)], cytoplasmic (GPD1)
2. Isotridecanoyl-CoA + Glycerol 3-phosphate => Coenzyme A + LPA(i-13:0/0:0); catalysed by Glycerol-3-phosphate acyltransferase 1, mitochondrial (GPAM)
3. LPA(i-13:0/0:0) + Anteisopentacosanoyl-CoA => Coenzyme A + PA(i-13:0/a-25:0); catalysed by 1-acyl-sn-glycerol-3-phosphate acyltransferase epsilon (AGPAT5)
4. Cytidine triphosphate + PA(i-13:0/a-25:0) => CDP-DG(i-13:0/a-25:0) + Pyrophosphate; catalysed by Phosphatidate cytidylyltransferase 2 (CDS2); EC 2.7.7.41
5. CDP-DG(i-13:0/a-25:0) + Glycerol 3-phosphate => Cytidine monophosphate + PGP(i-13:0/a-25:0); catalysed by CDP-diacylglycerol--glycerol-3-phosphate 3-phosphatidyltransferase, mitochondrial (PGS1); EC 2.7.8.5
6. Water + PGP(i-13:0/a-25:0) => PG(i-13:0/a-25:0) + Phosphate; catalysed by Phosphatidylglycerophosphatase and protein-tyrosine phosphatase 1 (PTPMT1)
7. CDP-DG(i-21:0/i-22:0) + PG(i-13:0/a-25:0) => Cytidine monophosphate + CL(i-13:0/a-25:0/i-21:0/i-22:0); catalysed by Cardiolipin synthase (CRLS1)

Linked pathways
Glycolysis via Dihydroxyacetone phosphate

Proteins
Phosphatidate cytidylyltransferase 2 (CDS2, O95674); Cardiolipin synthase (CRLS1, Q9UJA2); CDP-diacylglycerol--glycerol-3-phosphate 3-phosphatidyltransferase, mitochondrial (PGS1, Q32NB8); Glycerol-3-phosphate acyltransferase 1, mitochondrial (GPAM, Q9HCL2); Glycerol-3-phosphate dehydrogenase [NAD(+)], cytoplasmic (GPD1, P21695); Phosphatidylglycerophosphatase and protein-tyrosine phosphatase 1 (PTPMT1, Q8WUK0); 1-acyl-sn-glycerol-3-phosphate acyltransferase epsilon (AGPAT5, Q9NUQ2)

Metabolites
Anteisopentacosanoyl-CoA; CDP-DG(i-13:0/a-25:0); CDP-DG(i-21:0/i-22:0); CL(i-13:0/a-25:0/i-21:0/i-22:0); Coenzyme A; Cytidine monophosphate; Cytidine triphosphate; Dihydroxyacetone phosphate; Glycerol 3-phosphate; Hydrogen Ion; Isotridecanoyl-CoA; LPA(i-13:0/0:0); NAD; NADH; PA(i-13:0/a-25:0); PG(i-13:0/a-25:0); PGP(i-13:0/a-25:0); Phosphate; Pyrophosphate; Water

References
PMID 16678169, PMID 21173190, PMID 22409430, PMID 18238778, PMID 16460752, PMID 24549054, PMID 7772607, PMID 14702039, PMID 17974005